One subsystem of Path2Models BMID000000140425, a genome-scale metabolic model of Gramella forsetii (strain KT0803): 14 reactions and 18 genes.
The model assigns no subsystems; reactions are grouped by the KEGG pathway of their KEGG reaction, so a group may be only a fragment of its pathway. Arrows are two-way because the pipeline did not curate directions.

1. Acetyl-CoA:acetyl-CoA C-acetyltransferase, EC 2.3.1.16, 2.3.1.9
   CoA + acetoacetyl-CoA(4-) <=> 2 acetyl-CoA(4-)  (intracellular)
   Genes: GFO_1507
   KEGG R00238

2. 1-Deoxy-D-xylulose-5-phosphate pyruvate-lyase (carboxylating), EC 2.2.1.7
   H(+) + pyruvate + D-glyceraldehyde 3-phosphate <=> CO(2) + 1-deoxy-D-xylulose 5-phosphate(2-)  (intracellular)
   Genes: GFO_3470 or MetaCyc_GI79_3470_MONOMER
   KEGG R05636

3. ATP:(R)-5-diphosphomevalonate carboxy-lyase (adding ATP; isopentenyl-diphosphate-forming), EC 4.1.1.33
   H(+) + CO(2) + ADP + Isopentenyl diphosphate + phosphate <=> ATP + (R)-Mevalonate-5-diphosphate  (intracellular)
   Genes: GFO_3632 or MetaCyc_GI79_3632_MONOMER
   KEGG R01121

4. ATP:(R)-5-phosphomevalonate phosphotransferase, EC 2.7.4.2
   (R)-Mevalonate-5-diphosphate + ADP <=> H(+) + ATP + (R)-5-phosphonatomevalonate(3-)  (intracellular)
   KEGG R03245

5. ATP:(R)-mevalonate 5-phosphotransferase, EC 2.7.1.36
   H(+) + (R)-5-phosphonatomevalonate(3-) + ADP <=> ATP + (R)-mevalonate  (intracellular)
   Genes: GFO_3629 or MetaCyc_GI79_2146_MONOMER
   KEGG R02245

6. (R)-Mevalonate:NAD+ oxidoreductase (CoA-acetylating), EC 1.1.1.88
   2 H(+) + 2 NADH(2-) + (3S)-3-hydroxy-3-methylglutaryl-CoA(5-) <=> CoA + (R)-mevalonate + 2 NAD(+)  (intracellular)
   Genes: GFO_2973 or MetaCyc_GI79_2973_MONOMER
   KEGG R02081

7. (R)-Mevalonate:NADP+ oxidoreductase (CoA acylating), EC 1.1.1.34
   2 H(+) + (3S)-3-hydroxy-3-methylglutaryl-CoA(5-) + 2 NADPH <=> CoA + (R)-mevalonate + 2 NADP(+)  (intracellular)
   Genes: GFO_2973 or MetaCyc_GI79_2973_MONOMER
   KEGG R02082

8. Isopentenyl-diphosphate delta3-delta2-isomerase, EC 5.3.3.2
   Dimethylallyl diphosphate <=> Isopentenyl diphosphate  (intracellular)
   Genes: GFO_2363 or MetaCyc_GI79_2363_MONOMER
   KEGG R01123

9. GPPSYN-RXN, EC 2.5.1.1, 2.5.1.10, 2.5.1.29
   Dimethylallyl diphosphate + Isopentenyl diphosphate <=> Geranyl diphosphate + diphosphate(3-)  (intracellular)
   Genes: GFO_3084 or MetaCyc_GI79_1812_MONOMER or MetaCyc_GI79_3628_MONOMER
   KEGG R01658

10. Geranyl-diphosphate:isopentenyl-diphosphate geranyltrans-transferase, EC 2.5.1.1, 2.5.1.10, 2.5.1.29
   Geranyl diphosphate + Isopentenyl diphosphate <=> diphosphate(3-) + Farnesyl diphosphate  (intracellular)
   Genes: GFO_3084 or MetaCyc_GI79_1812_MONOMER or MetaCyc_GI79_3628_MONOMER
   KEGG R02003

11. (2E,6E)-farnesyl-diphosphate:isopentenyl-diphosphate cistransferase (adding 8 isopentenyl units), EC 2.5.1.31
   Farnesyl diphosphate + 8 Isopentenyl diphosphate <=> 8 diphosphate(3-) + Undecaprenyl diphosphate  (intracellular)
   Genes: GFO_0213 or MetaCyc_GI79_213_MONOMER
   KEGG R06447

12. trans,trans-Farnesyl-diphosphate:isopentenyl-diphosphate farnesyltranstransferase, EC 2.5.1.29
   Farnesyl diphosphate + Isopentenyl diphosphate <=> diphosphate(3-) + Geranylgeranyl diphosphate  (intracellular)
   Genes: GFO_3084
   KEGG R02061

13. (2E,6E)-farnesyl-diphosphate:isopentenyl-diphosphate farnesyltranstransferase (adding 5 isopentenyl units), EC 2.5.1.90
   Farnesyl diphosphate + 5 Isopentenyl diphosphate <=> 5 diphosphate(3-) + all-trans-Octaprenyl diphosphate  (intracellular)
   Genes: GFO_0354
   KEGG R09248

14. CAAX protease, EC 3.4.22.-, 3.4.24.84
   H2O + S-Farnesyl protein <=> a peptide + Protein C-terminal S-farnesyl-L-cysteine  (intracellular)
   Genes: GFO_0779
   KEGG R09845

Subsystem: Terpenoid backbone biosynthesis